A KEGG organism pathway
Organism: Bradyrhizobium roseum (Prokaryotes > Bacteria > Alphaproteobacteria > Bradyrhizobium)
Genes are placed on KEGG's reference pathway by orthology. The organism may not use every step.
Only part of this genome's gene assignments is listed here. (part 3 of 8)

## Reaction sequence 34 (genes listed for only part of it)
(1) 3-Methyl-2-oxobutanoic acid + Acetyl-CoA <=> alpha-Isopropylmalate. alpha-Isopropylmalate + CoA <=> Acetyl-CoA + 3-Methyl-2-oxobutanoic acid + H2O (R01213, EC 2.3.3.13). Catalysed by 2-isopropylmalate synthase: cimA (QUH67_21935), QUH67_27680.
(2) alpha-Isopropylmalate => (2R,3S)-3-Isopropylmalate. alpha-Isopropylmalate <=> 2-Isopropylmaleate + H2O (R03968, EC 4.2.1.33). Catalysed by 3-isopropylmalate/(R)-2-methylmalate dehydratase large subunit: leuC (QUH67_01780); 3-isopropylmalate/(R)-2-methylmalate dehydratase small subunit: leuD (QUH67_01740). Then: (2R,3S)-3-Isopropylmalate <=> 2-Isopropylmaleate + H2O (R04001, EC 4.2.1.33). Catalysed by 3-isopropylmalate/(R)-2-methylmalate dehydratase large subunit: leuC; 3-isopropylmalate/(R)-2-methylmalate dehydratase small subunit: leuD.
(3) (2R,3S)-3-Isopropylmalate <=> 4-Methyl-2-oxopentanoate. Reaction R04426 then R01652.

## Reaction sequence 35
(1) Pyruvate + Thiamin diphosphate => 2-(alpha-Hydroxyethyl)thiamine diphosphate. Pyruvate + Thiamin diphosphate <=> 2-(alpha-Hydroxyethyl)thiamine diphosphate + CO2 (R00014, EC 1.2.4.1, 2.2.1.6). Catalysed by pyruvate dehydrogenase E1 component subunit alpha: pdhA (QUH67_16975); pyruvate dehydrogenase E1 component subunit beta: QUH67_16980; pyruvate dehydrogenase E1 component: QUH67_26570; acetolactate synthase I/II/III large subunit: QUH67_07115, QUH67_11790, QUH67_18235, QUH67_23135, QUH67_27845, QUH67_30685, QUH67_31445; acetolactate synthase I/III small subunit: ilvN.
(2) 2-(alpha-Hydroxyethyl)thiamine diphosphate + Enzyme N6-(lipoyl)lysine <=> [Dihydrolipoyllysine-residue acetyltransferase] S-acetyldihydrolipoyllysine + Thiamin diphosphate (R03270, EC 1.2.4.1). Catalysed by pyruvate dehydrogenase E1 component subunit alpha: pdhA; pyruvate dehydrogenase E1 component subunit beta: QUH67_16980; pyruvate dehydrogenase E1 component: QUH67_26570.
(3) [Dihydrolipoyllysine-residue acetyltransferase] S-acetyldihydrolipoyllysine => Acetyl-CoA + Enzyme N6-(dihydrolipoyl)lysine. Acetyl-CoA + Enzyme N6-(dihydrolipoyl)lysine <=> CoA + [Dihydrolipoyllysine-residue acetyltransferase] S-acetyldihydrolipoyllysine (R02569, EC 2.3.1.12). Catalysed by pyruvate dehydrogenase E2 component (dihydrolipoyllysine-residue acetyltransferase): QUH67_16990.
* Alternative to steps 1-3: Pyruvate <=> Acetyl-CoA. Pyruvate + CoA + NAD+ <=> Acetyl-CoA + CO2 + NADH + H+ (R00209, EC 1.2.1.104). Catalysed by pyruvate dehydrogenase E1 component subunit alpha: pdhA; pyruvate dehydrogenase E1 component subunit beta: QUH67_16980; pyruvate dehydrogenase E1 component: QUH67_26570; dihydrolipoyl dehydrogenase: lpdA; pyruvate dehydrogenase E2 component (dihydrolipoyllysine-residue acetyltransferase): QUH67_16990. Alternatively: 2 Reduced ferredoxin + Acetyl-CoA + CO2 + 2 H+ <=> 2 Oxidized ferredoxin + Pyruvate + CoA (R01196, EC 1.2.7.11). Catalysed by 2-oxoglutarate/2-oxoacid ferredoxin oxidoreductase subunit alpha: QUH67_08075; 2-oxoglutarate/2-oxoacid ferredoxin oxidoreductase subunit beta: QUH67_08070.
(4) Enzyme N6-(dihydrolipoyl)lysine <=> Enzyme N6-(lipoyl)lysine. Reaction R07618 (lpdA), as in step 6 of reaction sequence 3.

## Reaction sequence 36
(1) Carbamoyl phosphate + L-Ornithine <=> L-Citrulline. Carbamoyl phosphate + L-Ornithine <=> Orthophosphate + L-Citrulline (R01398, EC 2.1.3.3). Catalysed by ornithine carbamoyltransferase: argF (QUH67_33555).
(2) L-Citrulline + L-Aspartate <=> N-(L-Arginino)succinate. ATP + L-Citrulline + L-Aspartate <=> AMP + Diphosphate + N-(L-Arginino)succinate (R01954, EC 6.3.4.5). Catalysed by argininosuccinate synthase: argG (QUH67_01540).
(3) N-(L-Arginino)succinate <=> L-Arginine + Fumarate. N-(L-Arginino)succinate <=> Fumarate + L-Arginine (R01086, EC 4.3.2.1). Catalysed by argininosuccinate lyase: argH (QUH67_31465).

## Reaction sequence 37
(1) L-Serine <=> O-Acetyl-L-serine. L-Serine + Acetyl-CoA <=> O-Acetyl-L-serine + CoA (R00586, EC 2.3.1.30). Catalysed by serine O-acetyltransferase: QUH67_05495, QUH67_10855, QUH67_10865, cysE (QUH67_23855), cysE (QUH67_34290).
(2) O-Acetyl-L-serine + Hydrogen sulfide <=> L-Cysteine. O-Acetyl-L-serine + Hydrogen sulfide <=> L-Cysteine + Acetate (R00897, EC 2.5.1.47). Catalysed by cysteine synthase: cysK (QUH67_17420), QUH67_18370.

## Reaction sequence 38
(1) L-Arginine <=> L-Ornithine. L-Arginine + H2O <=> L-Ornithine + Urea (R00551, EC 3.5.3.1). Catalysed by arginase: rocF (QUH67_32640).
(2) L-Ornithine <=> Putrescine. L-Ornithine <=> Putrescine + CO2 (R00670, EC 4.1.1.17). Catalysed by ornithine decarboxylase: QUH67_30900.

## Reaction sequence 39
(1) L-Glutamate <=> gamma-L-Glutamyl-L-cysteine. ATP + L-Glutamate + L-Cysteine <=> ADP + Orthophosphate + gamma-L-Glutamyl-L-cysteine (R00894, EC 6.3.2.2). Catalysed by glutamate---cysteine ligase: QUH67_03445.
(2) gamma-L-Glutamyl-L-cysteine <=> Glutathione. ATP + gamma-L-Glutamyl-L-cysteine + Glycine <=> ADP + Orthophosphate + Glutathione (R00497, EC 6.3.2.3). Catalysed by glutathione synthase: gshB (QUH67_00865).

## Reaction sequence 40 (genes listed for only part of it)
(1) Sulfate <=> Adenylyl sulfate. ATP + Sulfate <=> Diphosphate + Adenylyl sulfate (R00529, EC 2.7.7.4). Catalysed by bifunctional enzyme CysN/CysC: cysC (QUH67_04990); sulfate adenylyltransferase subunit 2: cysD (QUH67_04995).
(2) Adenylyl sulfate <=> 3'-Phosphoadenylyl sulfate. ATP + Adenylyl sulfate <=> ADP + 3'-Phosphoadenylyl sulfate (R00509, EC 2.7.1.25). Catalysed by bifunctional enzyme CysN/CysC: cysC.
(3) 3'-Phosphoadenylyl sulfate <=> Sulfite. Reaction R02021.
(4) Sulfite <=> Hydrogen sulfide. Reaction R00858 or R00859.

## Reaction sequence 41
(1) (S)-Malate <=> Pyruvate + CO2. (S)-Malate + NADP+ <=> Pyruvate + CO2 + NADPH + H+ (R00216, EC 1.1.1.40). Catalysed by malate dehydrogenase (oxaloacetate-decarboxylating)(NADP+): QUH67_19860.
(2) Pyruvate <=> Phosphoenolpyruvate. ATP + Pyruvate + Orthophosphate <=> AMP + Phosphoenolpyruvate + Diphosphate (R00206, EC 2.7.9.1). Catalysed by pyruvate, orthophosphate dikinase: ppdK (QUH67_08925).

## Reaction sequence 42
(1) L-Proline <=> (S)-1-Pyrroline-5-carboxylate. L-Proline + Quinone <=> (S)-1-Pyrroline-5-carboxylate + Hydroquinone (R01253, EC 1.5.5.2). Catalysed by RHH-type transcriptional regulator, proline utilization regulon repressor / proline dehydrogenase / delta 1-pyrroline-5-carboxylate dehydrogenase: putA (QUH67_06975).
(2) (S)-1-Pyrroline-5-carboxylate <=> L-Glutamate 5-semialdehyde. L-Glutamate 5-semialdehyde <=> (S)-1-Pyrroline-5-carboxylate + H2O (R03314). Non-enzymatic.
(3) L-Glutamate 5-semialdehyde <=> L-Glutamate. L-Glutamate 5-semialdehyde + NADP+ + H2O <=> L-Glutamate + NADPH + H+ (R13148, EC 1.2.1.88). Catalysed by RHH-type transcriptional regulator, proline utilization regulon repressor / proline dehydrogenase / delta 1-pyrroline-5-carboxylate dehydrogenase: putA.

## Reaction sequence 43 (genes listed for only part of it)
(1) CO2 + D-Ribulose 1,5-bisphosphate <=> 3-Phospho-D-glycerate. D-Ribulose 1,5-bisphosphate + CO2 + H2O <=> 2 3-Phospho-D-glycerate (R00024, EC 4.1.1.39). Catalysed by ribulose-bisphosphate carboxylase large chain: QUH67_10025; ribulose-bisphosphate carboxylase small chain: QUH67_10030.
(2) 3-Phospho-D-glycerate <=> 3-Phospho-D-glyceroyl phosphate. Reaction R01512 (QUH67_05250), as in step 4 of reaction sequence 11.
(3) 3-Phospho-D-glyceroyl phosphate <=> D-Glyceraldehyde 3-phosphate. Reaction R01061 (gap), as in step 5 of reaction sequence 11.
(4) D-Glyceraldehyde 3-phosphate <=> Glycerone phosphate. Reaction R01015 (tpiA), as in step 6 of reaction sequence 11.
(5) D-Glyceraldehyde 3-phosphate + Glycerone phosphate <=> D-Fructose 1,6-bisphosphate. Reaction R01068 (QUH67_05240, fba), as in step 7 of reaction sequence 11.
(6) D-Fructose 1,6-bisphosphate <=> D-Fructose 6-phosphate. Reaction R00762 (QUH67_10005, glpX), as in step 8 of reaction sequence 11.
(7) D-Fructose 6-phosphate + D-Glyceraldehyde 3-phosphate <=> D-Erythrose 4-phosphate + D-Xylulose 5-phosphate. Reaction R01067 (tkt), as in step 8 of reaction sequence 4.
(8) D-Erythrose 4-phosphate + Glycerone phosphate <=> Sedoheptulose 1,7-bisphosphate. Sedoheptulose 1,7-bisphosphate <=> Glycerone phosphate + D-Erythrose 4-phosphate (R01829, EC 4.1.2.13). Catalysed by fructose-bisphosphate aldolase, class I: QUH67_05240; fructose-bisphosphate aldolase, class II: fba.
(9) From the product of step 7: D-Erythrose 4-phosphate + D-Fructose 6-phosphate <=> Sedoheptulose 7-phosphate + D-Glyceraldehyde 3-phosphate. Reaction R08575 (QUH67_08035), as in step 7 of reaction sequence 4.
(10) From the product of step 8: Sedoheptulose 1,7-bisphosphate <=> Sedoheptulose 7-phosphate. Sedoheptulose 1,7-bisphosphate + H2O <=> Sedoheptulose 7-phosphate + Orthophosphate (R01845, EC 3.1.3.11, 3.1.3.37). Catalysed by fructose-1,6-bisphosphatase II / sedoheptulose-1,7-bisphosphatase: glpX.
(11) Sedoheptulose 7-phosphate + D-Glyceraldehyde 3-phosphate <=> D-Ribose 5-phosphate + D-Xylulose 5-phosphate. Reaction R01641 (tkt), as in step 6 of reaction sequence 4.
(12) D-Ribose 5-phosphate <=> D-Ribulose 5-phosphate. Reaction R01056 (rpiA), as in step 5 of reaction sequence 4.
(13) From the product of step 11: D-Xylulose 5-phosphate <=> D-Ribulose 5-phosphate. Reaction R01529 (rpe), as in step 4 of reaction sequence 4.
(14) D-Ribulose 5-phosphate <=> D-Ribulose 1,5-bisphosphate. Reaction R01523.

## Reaction sequence 44 (genes listed for only part of it)
(1) Uroporphyrinogen III <=> Precorrin 2. Reaction R03194 (cysG, cobA), as in step 1 of reaction sequence 7.
(2) Precorrin 2 <=> Sirohydrochlorin. Precorrin 2 + NAD+ <=> Sirohydrochlorin + NADH + H+ (R03947, EC 1.3.1.76). Catalysed by uroporphyrin-III C-methyltransferase / precorrin-2 dehydrogenase / sirohydrochlorin ferrochelatase: cysG.
(3) Sirohydrochlorin <=> Cobalt-sirohydrochlorin. Reaction R05807.
(4) Cobalt-sirohydrochlorin <=> Cobalt-factor III. Cobalt-sirohydrochlorin + S-Adenosyl-L-methionine <=> Cobalt-factor III + S-Adenosyl-L-homocysteine (R05808, EC 2.1.1.151). Catalysed by precorrin-2/cobalt-factor-2 C20-methyltransferase: QUH67_09120.
(5) Cobalt-factor III <=> Cobalt-precorrin 4. S-Adenosyl-L-methionine + Cobalt-factor III + Reduced acceptor <=> S-Adenosyl-L-homocysteine + Cobalt-precorrin 4 + Acceptor (R11580, EC 2.1.1.272). Catalysed by precorrin-3B C17-methyltransferase / cobalt-factor III methyltransferase: cobJ.
(6) Cobalt-precorrin 4 <=> Cobalt-precorrin 5A. Cobalt-precorrin 4 + S-Adenosyl-L-methionine <=> Cobalt-precorrin 5A + S-Adenosyl-L-homocysteine (R05810, EC 2.1.1.271). Catalysed by precorrin-4/cobalt-precorrin-4 C11-methyltransferase: cobM.
(7) Cobalt-precorrin 5A <=> Cobalt-precorrin 5B. Cobalt-precorrin 5A + H2O <=> Cobalt-precorrin 5B + Acetaldehyde (R07772, EC 3.7.1.12). Catalysed by cobalt-precorrin 5A hydrolase: QUH67_09100.
(8) Cobalt-precorrin 5B <=> Cobalt-precorrin 6. Reaction R07773.
(9) Cobalt-precorrin 6 <=> Cobalt-dihydro-precorrin 6. Cobalt-precorrin 6 + NADH + H+ <=> Cobalt-dihydro-precorrin 6 + NAD+ (R05812, EC 1.3.1.106). Catalysed by precorrin-6A/cobalt-precorrin-6A reductase: QUH67_09110.
(10) Cobalt-dihydro-precorrin 6 <=> Cobalt-precorrin 7. Cobalt-dihydro-precorrin 6 + S-Adenosyl-L-methionine <=> Cobalt-precorrin 7 + S-Adenosyl-L-homocysteine + CO2 (R07774, EC 2.1.1.196). Catalysed by precorrin-6B C5,15-methyltransferase / cobalt-precorrin-6B C5,C15-methyltransferase: cbiE.
(11) Cobalt-precorrin 7 <=> Cobalt-precorrin 8. Cobalt-precorrin 7 + S-Adenosyl-L-methionine <=> Cobalt-precorrin 8 + S-Adenosyl-L-homocysteine (R07775, EC 2.1.1.289). Catalysed by precorrin-6B C5,15-methyltransferase / cobalt-precorrin-6B C5,C15-methyltransferase: cbiE.
(12) Cobalt-precorrin 8 <=> Cobyrinate (R05814, EC 5.4.99.60). Catalysed by precorrin-8X/cobalt-precorrin-8 methylmutase: QUH67_09125.
(13) Cobyrinate <=> Cob(II)yrinate a,c diamide. Cobyrinate + 2 L-Glutamine + 2 ATP + 2 H2O <=> Cob(II)yrinate a,c diamide + 2 L-Glutamate + 2 ADP + 2 Orthophosphate (R05815, EC 6.3.5.11). Catalysed by cobyrinic acid a,c-diamide synthase: QUH67_09090.

## Reaction sequence 45 (genes listed for only part of it)
(1) GTP <=> Formamidopyrimidine nucleoside triphosphate. Reaction R00428 (folE), as in step 1 of reaction sequence 14.
(2) Formamidopyrimidine nucleoside triphosphate <=> 2,5-Diaminopyrimidine nucleoside triphosphate. Reaction R05046 (folE), as in step 2 of reaction sequence 14.
(3) 2,5-Diaminopyrimidine nucleoside triphosphate <=> 2,5-Diamino-6-(5'-triphosphoryl-3',4'-trihydroxy-2'-oxopentyl)-amino-4-oxopyrimidine. Reaction R05048 (folE), as in step 3 of reaction sequence 14.
(4) 2,5-Diamino-6-(5'-triphosphoryl-3',4'-trihydroxy-2'-oxopentyl)-amino-4-oxopyrimidine <=> 7,8-Dihydroneopterin 3'-triphosphate. Reaction R04639 (folE), as in step 4 of reaction sequence 14.
(5) 7,8-Dihydroneopterin 3'-triphosphate <=> Dihydroneopterin phosphate. Reaction R04638.
(6) Dihydroneopterin phosphate <=> 7,8-Dihydroneopterin. Reaction R04621.
* Alternative to steps 5-6: 7,8-Dihydroneopterin 3'-triphosphate <=> 7,8-Dihydroneopterin. 7,8-Dihydroneopterin 3'-triphosphate + 3 H2O <=> 7,8-Dihydroneopterin + 3 Orthophosphate (R04620, EC 3.1.3.1). Catalysed by alkaline phosphatase: QUH67_01545; alkaline phosphatase D: QUH67_01485.
(7) 7,8-Dihydroneopterin <=> 6-(Hydroxymethyl)-7,8-dihydropterin. 7,8-Dihydroneopterin <=> Glycolaldehyde + 6-(Hydroxymethyl)-7,8-dihydropterin (R03504, EC 4.1.2.25). Catalysed by 7,8-dihydroneopterin aldolase/epimerase/oxygenase: folB (QUH67_12240).
(8) 6-(Hydroxymethyl)-7,8-dihydropterin <=> 6-Hydroxymethyl-7,8-dihydropterin diphosphate. ATP + 6-(Hydroxymethyl)-7,8-dihydropterin <=> AMP + 6-Hydroxymethyl-7,8-dihydropterin diphosphate (R03503, EC 2.7.6.3). Catalysed by 2-amino-4-hydroxy-6-hydroxymethyldihydropteridine diphosphokinase: folK (QUH67_12235).
(9) From the product of step 7: 6-(Hydroxymethyl)-7,8-dihydropterin <=> Dihydropteroate. 6-(Hydroxymethyl)-7,8-dihydropterin + 4-Aminobenzoate <=> Dihydropteroate + H2O (R03066, EC 2.5.1.15). Catalysed by dihydropteroate synthase: folP (QUH67_12245).
(10) From the product of step 8: 6-Hydroxymethyl-7,8-dihydropterin diphosphate <=> Dihydropteroate. 6-Hydroxymethyl-7,8-dihydropterin diphosphate + 4-Aminobenzoate <=> Diphosphate + Dihydropteroate (R03067, EC 2.5.1.15). Catalysed by dihydropteroate synthase: folP.
(11) Dihydropteroate <=> Dihydrofolate. ATP + Dihydropteroate + L-Glutamate <=> ADP + Orthophosphate + Dihydrofolate (R02237, EC 6.3.2.12, 6.3.2.17). Catalysed by dihydrofolate synthase / folylpolyglutamate synthase: QUH67_00445, QUH67_32995.
(12) Dihydrofolate <=> Tetrahydrofolate. Reaction R00936 or R00939.

## Reaction sequence 46 (genes listed for only part of it)
(1) L-Glutamate <=> L-Glutamyl-tRNA(Glu). tRNA(Glu) + L-Glutamate + ATP <=> L-Glutamyl-tRNA(Glu) + Diphosphate + AMP (R05578, EC 6.1.1.17). Catalysed by glutamyl-tRNA synthetase: gltX (QUH67_16745).
(2) L-Glutamyl-tRNA(Glu) <=> (S)-4-Amino-5-oxopentanoate. Reaction R04109.
(3) (S)-4-Amino-5-oxopentanoate <=> 5-Aminolevulinate. 5-Aminolevulinate <=> (S)-4-Amino-5-oxopentanoate (R02272, EC 5.4.3.8). Catalysed by glutamate-1-semialdehyde 2,1-aminomutase: QUH67_10245, QUH67_25845, QUH67_27045, QUH67_28520.
(4) 5-Aminolevulinate <=> Porphobilinogen. 2 5-Aminolevulinate <=> Porphobilinogen + 2 H2O (R00036, EC 4.2.1.24). Catalysed by porphobilinogen synthase: hemB (QUH67_15580).
(5) Porphobilinogen <=> Hydroxymethylbilane. 4 Porphobilinogen + H2O <=> Hydroxymethylbilane + 4 Ammonia (R00084, EC 2.5.1.61). Catalysed by hydroxymethylbilane synthase: hemC (QUH67_09270).
(6) Hydroxymethylbilane <=> Uroporphyrinogen III. Hydroxymethylbilane <=> Uroporphyrinogen III + H2O (R03165, EC 4.2.1.75). Catalysed by uroporphyrinogen-III synthase: QUH67_01310, QUH67_25725.
(7) Uroporphyrinogen III <=> Coproporphyrinogen III. Uroporphyrinogen III <=> Coproporphyrinogen III + 4 CO2 (R03197, EC 4.1.1.37). Catalysed by uroporphyrinogen decarboxylase: hemE (QUH67_28865).
(8) Coproporphyrinogen III <=> Protoporphyrinogen IX. Coproporphyrinogen III + Oxygen <=> Protoporphyrinogen IX + 2 CO2 + 2 H2O (R03220, EC 1.3.3.3). Catalysed by coproporphyrinogen III oxidase: hemF (QUH67_08640), hemF (QUH67_09800). Alternatively: Coproporphyrinogen III + 2 S-Adenosyl-L-methionine <=> Protoporphyrinogen IX + 2 CO2 + 2 L-Methionine + 2 5'-Deoxyadenosine (R06895, EC 1.3.98.3). Catalysed by oxygen-independent coproporphyrinogen III oxidase: hemN (QUH67_10370).
(9) Protoporphyrinogen IX <=> Protoporphyrin. Protoporphyrinogen IX + 3 Acceptor <=> Protoporphyrin + 3 Reduced acceptor (R12605, EC 1.3.99.-). Catalysed by protoporphyrinogen IX oxidase: hemJ (QUH67_01140), QUH67_04720.
(10) Protoporphyrin <=> Heme. Protoporphyrin + Fe2+ <=> Heme + 2 H+ (R00310, EC 4.98.1.1). Catalysed by protoporphyrin/coproporphyrin ferrochelatase: hemH (QUH67_30820).

## Reaction sequence 47 (genes listed for only part of it)
(1) D-Ribulose 1,5-bisphosphate <=> 2-Phosphoglycolate + 3-Phospho-D-glycerate. D-Ribulose 1,5-bisphosphate + Oxygen <=> 3-Phospho-D-glycerate + 2-Phosphoglycolate (R03140, EC 4.1.1.39). Catalysed by ribulose-bisphosphate carboxylase large chain: QUH67_10025; ribulose-bisphosphate carboxylase small chain: QUH67_10030.
(2) 2-Phosphoglycolate <=> Glycolate. 2-Phosphoglycolate + H2O <=> Glycolate + Orthophosphate (R01334, EC 3.1.3.18). Catalysed by phosphoglycolate phosphatase: QUH67_08995, QUH67_10280, QUH67_20395, QUH67_22070.
(3) Glycolate + Oxygen <=> Glyoxylate + Hydrogen peroxide (R00475, EC 1.1.3.15). Catalysed by glycolate dehydrogenase FAD-linked subunit: QUH67_30315; glycolate dehydrogenase FAD-binding subunit: QUH67_30305; glycolate dehydrogenase iron-sulfur subunit: glcF (QUH67_30300).
(4) Hydrogen peroxide => Oxygen. 2 Hydrogen peroxide <=> Oxygen + 2 H2O (R00009, EC 1.11.1.6). Catalysed by catalase: QUH67_25475, QUH67_31090.
(5) From the product of step 3: Glyoxylate + L-Glutamate <=> 2-Oxoglutarate + Glycine. Glycine + 2-Oxoglutarate <=> Glyoxylate + L-Glutamate (R00372, EC 2.6.1.44, 2.6.1.-). Catalysed by alanine-glyoxylate transaminase / serine-glyoxylate transaminase / serine-pyruvate transaminase: QUH67_02340, QUH67_11590; 2-aminoadipate transaminase: QUH67_09380.
* Alternative to step 5: Glyoxylate <=> Glycine. L-Alanine + Glyoxylate <=> Pyruvate + Glycine (R00369, EC 2.6.1.44, 2.6.1.-). Catalysed by alanine-glyoxylate transaminase / serine-glyoxylate transaminase / serine-pyruvate transaminase: QUH67_02340, QUH67_11590; 2-aminoadipate transaminase: QUH67_09380.
(6) Glycine <=> L-Serine. 5,10-Methylenetetrahydrofolate + Glycine + H2O <=> Tetrahydrofolate + L-Serine (R00945, EC 2.1.2.1). Catalysed by glycine hydroxymethyltransferase: glyA (QUH67_15610).
(7) L-Serine + Glyoxylate <=> Hydroxypyruvate + Glycine (R00588, EC 2.6.1.45). Catalysed by alanine-glyoxylate transaminase / serine-glyoxylate transaminase / serine-pyruvate transaminase: QUH67_02340, QUH67_11590.
(8) Hydroxypyruvate <=> D-Glycerate. D-Glycerate + NAD+ <=> Hydroxypyruvate + NADH + H+ (R01388, EC 1.1.1.26, 1.1.1.81). Catalysed by glyoxylate reductase: QUH67_00320; glyoxylate/hydroxypyruvate reductase: QUH67_05395, QUH67_12780, QUH67_22450. Alternatively: D-Glycerate + NADP+ <=> Hydroxypyruvate + NADPH + H+ (R01392, EC 1.1.1.79, 1.1.1.81). Catalysed by glyoxylate/hydroxypyruvate reductase: QUH67_05395, QUH67_12780, QUH67_22450.
(9) D-Glycerate <=> 3-Phospho-D-glycerate. Reaction R01514.
(10) From the product of step 7: Glycine <=> Ammonia. Reaction R01221 (gcvP, lpdA, gcvT, gcvH), as in step 4 of reaction sequence 27.

## Reaction sequence 48 (genes listed for only part of it)
(1) alpha-D-Glucose <=> alpha-D-Glucose 6-phosphate. Reaction R01786 or R02189 or R09085.
(2) alpha-D-Glucose 6-phosphate <=> D-Fructose 6-phosphate. Reaction R13199 (QUH67_08035), as in step 9 of reaction sequence 4.
(3) D-Fructose 6-phosphate <=> D-Fructose 1,6-bisphosphate. ATP + D-Fructose 6-phosphate <=> ADP + D-Fructose 1,6-bisphosphate (R00756, EC 2.7.1.11). Catalysed by 6-phosphofructokinase 2: QUH67_33140.
(4) D-Fructose 1,6-bisphosphate <=> Glycerone phosphate + D-Glyceraldehyde 3-phosphate. Reaction R01068 (QUH67_05240, fba), as in step 7 of reaction sequence 11.
(5) Glycerone phosphate <=> D-Glyceraldehyde 3-phosphate. Reaction R01015 (tpiA), as in step 6 of reaction sequence 11.
(6) D-Glyceraldehyde 3-phosphate <=> 3-Phospho-D-glyceroyl phosphate. Reaction R01061 (gap), as in step 5 of reaction sequence 11.
(7) 3-Phospho-D-glyceroyl phosphate <=> 3-Phospho-D-glycerate. Reaction R01512 (QUH67_05250), as in step 4 of reaction sequence 11.
(8) 3-Phospho-D-glycerate <=> 2-Phospho-D-glycerate. Reaction R01518 (gpmI), as in step 3 of reaction sequence 11.
(9) 2-Phospho-D-glycerate <=> Phosphoenolpyruvate. Reaction R00658 (eno), as in step 2 of reaction sequence 11.
(10) Phosphoenolpyruvate <=> Pyruvate. ATP + Pyruvate <=> ADP + Phosphoenolpyruvate (R00200, EC 2.7.1.40). Catalysed by pyruvate kinase: pyk (QUH67_05585).

## Reaction sequence 49 (genes listed for only part of it)
(1) L-Aspartate <=> 4-Phospho-L-aspartate. Reaction R00480 (QUH67_03065), as in step 1 of reaction sequence 9.
(2) 4-Phospho-L-aspartate <=> L-Aspartate 4-semialdehyde. Reaction R02291 (QUH67_01705, QUH67_17390), as in step 2 of reaction sequence 9.
(3) L-Aspartate 4-semialdehyde <=> L-Homoserine. Reaction R01773 (QUH67_18920), as in step 3 of reaction sequence 17. Alternatively: Reaction R01775 (QUH67_18920), as in step 3 of reaction sequence 17.
(4) L-Homoserine <=> O-Succinyl-L-homoserine. Succinyl-CoA + L-Homoserine <=> CoA + O-Succinyl-L-homoserine (R01777, EC 2.3.1.46). Catalysed by homoserine O-acetyltransferase/O-succinyltransferase: QUH67_02140, QUH67_27100, QUH67_31330.
(5) O-Succinyl-L-homoserine <=> L-Cystathionine. Reaction R03260.
(6) From the product of step 3: L-Homoserine <=> O-Phospho-L-homoserine. Reaction R01771 (QUH67_31880), as in step 4 of reaction sequence 17.
(7) O-Phospho-L-homoserine <=> L-Cystathionine. Reaction R13363.
(8) L-Cystathionine <=> L-Homocysteine. L-Cystathionine + H2O <=> L-Homocysteine + Ammonia + Pyruvate (R01286, EC 4.4.1.13). Catalysed by cysteine-S-conjugate beta-lyase: QUH67_09605.
(9) L-Homocysteine <=> L-Methionine. 5-Methyltetrahydrofolate + L-Homocysteine <=> Tetrahydrofolate + L-Methionine (R00946, EC 2.1.1.13). Catalysed by 5-methyltetrahydrofolate--homocysteine methyltransferase: metH (QUH67_04385). Alternatively: 5-Methyltetrahydropteroyltri-L-glutamate + L-Homocysteine <=> Tetrahydropteroyltri-L-glutamate + L-Methionine (R04405, EC 2.1.1.14). Catalysed by 5-methyltetrahydropteroyltriglutamate--homocysteine methyltransferase: QUH67_23965, QUH67_28925.

## Reaction sequence 50
(1) ADP <=> dADP. dADP + Thioredoxin disulfide + H2O <=> Thioredoxin + ADP (R02017, EC 1.17.4.1). Catalysed by ribonucleoside-diphosphate reductase alpha chain: QUH67_19450.
(2) dADP <=> dATP. ATP + dADP <=> ADP + dATP (R01137, EC 2.7.4.6). Catalysed by nucleoside-diphosphate kinase: ndk.
(3) New starting compound: GDP <=> dGDP. dGDP + Thioredoxin disulfide + H2O <=> GDP + Thioredoxin (R02019, EC 1.17.4.1). Catalysed by ribonucleoside-diphosphate reductase alpha chain: QUH67_19450.
(4) dGDP <=> dGTP. ATP + dGDP <=> ADP + dGTP (R01857, EC 2.7.4.6). Catalysed by nucleoside-diphosphate kinase: ndk.
(5) New starting compound: CDP <=> dCDP. dCDP + Thioredoxin disulfide + H2O <=> Thioredoxin + CDP (R02024, EC 1.17.4.1). Catalysed by ribonucleoside-diphosphate reductase alpha chain: QUH67_19450.
(6) dCDP <=> dCTP. ATP + dCDP <=> ADP + dCTP (R02326, EC 2.7.4.6). Catalysed by nucleoside-diphosphate kinase: ndk.
(7) New starting compound: UDP <=> dUDP. dUDP + Thioredoxin disulfide + H2O <=> Thioredoxin + UDP (R02018, EC 1.17.4.1). Catalysed by ribonucleoside-diphosphate reductase alpha chain: QUH67_19450.
(8) dUDP <=> dUTP. ATP + dUDP <=> ADP + dUTP (R02331, EC 2.7.4.6). Catalysed by nucleoside-diphosphate kinase: ndk.

## Reaction sequence 51 (genes listed for only part of it)
(1) D-Glyceraldehyde 3-phosphate + Pyruvate <=> 1-Deoxy-D-xylulose 5-phosphate. Pyruvate + D-Glyceraldehyde 3-phosphate <=> 1-Deoxy-D-xylulose 5-phosphate + CO2 (R05636, EC 2.2.1.7). Catalysed by 1-deoxy-D-xylulose-5-phosphate synthase: dxs (QUH67_09530).
(2) 1-Deoxy-D-xylulose 5-phosphate <=> 2-C-Methyl-D-erythritol 4-phosphate. 2-C-Methyl-D-erythritol 4-phosphate + NADP+ <=> 1-Deoxy-D-xylulose 5-phosphate + NADPH + H+ (R05688, EC 1.1.1.267). Catalysed by 1-deoxy-D-xylulose-5-phosphate reductoisomerase: dxr (QUH67_16695).
(3) 2-C-Methyl-D-erythritol 4-phosphate <=> 4-(Cytidine 5'-diphospho)-2-C-methyl-D-erythritol. 2-C-Methyl-D-erythritol 4-phosphate + CTP <=> 4-(Cytidine 5'-diphospho)-2-C-methyl-D-erythritol + Diphosphate (R05633, EC 2.7.7.60). Catalysed by 2-C-methyl-D-erythritol 4-phosphate cytidylyltransferase / 2-C-methyl-D-erythritol 2,4-cyclodiphosphate synthase: QUH67_18225.
(4) 4-(Cytidine 5'-diphospho)-2-C-methyl-D-erythritol <=> 2-Phospho-4-(cytidine 5'-diphospho)-2-C-methyl-D-erythritol. 4-(Cytidine 5'-diphospho)-2-C-methyl-D-erythritol + ATP <=> 2-Phospho-4-(cytidine 5'-diphospho)-2-C-methyl-D-erythritol + ADP (R05634, EC 2.7.1.148). Catalysed by 4-diphosphocytidyl-2-C-methyl-D-erythritol kinase: QUH67_08870.
(5) 2-Phospho-4-(cytidine 5'-diphospho)-2-C-methyl-D-erythritol <=> 2-C-Methyl-D-erythritol 2,4-cyclodiphosphate. 2-Phospho-4-(cytidine 5'-diphospho)-2-C-methyl-D-erythritol <=> 2-C-Methyl-D-erythritol 2,4-cyclodiphosphate + CMP (R05637, EC 4.6.1.12). Catalysed by 2-C-methyl-D-erythritol 4-phosphate cytidylyltransferase / 2-C-methyl-D-erythritol 2,4-cyclodiphosphate synthase: QUH67_18225.
(6) 2-C-Methyl-D-erythritol 2,4-cyclodiphosphate <=> 1-Hydroxy-2-methyl-2-butenyl 4-diphosphate. 2-C-Methyl-D-erythritol 2,4-cyclodiphosphate + 2 Reduced ferredoxin <=> 1-Hydroxy-2-methyl-2-butenyl 4-diphosphate + H2O + 2 Oxidized ferredoxin (R08689, EC 1.17.7.1). Catalysed by (E)-4-hydroxy-3-methylbut-2-enyl-diphosphate synthase: ispG (QUH67_33975). Alternatively: 1-Hydroxy-2-methyl-2-butenyl 4-diphosphate + H2O + Oxidized flavodoxin <=> 2-C-Methyl-D-erythritol 2,4-cyclodiphosphate + Reduced flavodoxin (R10859, EC 1.17.7.3). Catalysed by (E)-4-hydroxy-3-methylbut-2-enyl-diphosphate synthase: ispG.
(7) 1-Hydroxy-2-methyl-2-butenyl 4-diphosphate <=> Isopentenyl diphosphate. 1-Hydroxy-2-methyl-2-butenyl 4-diphosphate + 2 Reduced ferredoxin + 2 H+ <=> Isopentenyl diphosphate + 2 Oxidized ferredoxin + H2O (R05884, EC 1.17.7.4). Catalysed by 4-hydroxy-3-methylbut-2-en-1-yl diphosphate reductase: ispH (QUH67_11965), ispH (QUH67_31885).
(8) Isopentenyl diphosphate <=> Dimethylallyl diphosphate. Reaction R01123.

## Reaction sequence 52 (genes listed for only part of it)
(1) Glycine <=> L-Serine. Reaction R00945 (glyA), as in step 6 of reaction sequence 47.
(2) L-Serine <=> Hydroxypyruvate. Reaction R00588 (QUH67_02340, QUH67_11590), as in step 7 of reaction sequence 47.
(3) Hydroxypyruvate <=> D-Glycerate. Reaction R01388 (QUH67_00320, QUH67_05395, QUH67_12780, QUH67_22450), as in step 8 of reaction sequence 47.
(4) D-Glycerate <=> 2-Phospho-D-glycerate. D-Glycerate + ATP <=> 2-Phospho-D-glycerate + ADP (R08572, EC 2.7.1.165). Catalysed by glycerate 2-kinase: QUH67_04275.
(5) 2-Phospho-D-glycerate <=> Phosphoenolpyruvate. Reaction R00658 (eno), as in step 2 of reaction sequence 11.
(6) Phosphoenolpyruvate <=> Oxaloacetate. Orthophosphate + Oxaloacetate <=> H2O + Phosphoenolpyruvate + CO2 (R00345, EC 4.1.1.31). Catalysed by phosphoenolpyruvate carboxylase: ppc (QUH67_11740).
(7) Oxaloacetate <=> (S)-Malate. Reaction R00342 (mdh), as in step 10 of reaction sequence 3.
(8) (S)-Malate <=> L-Malyl-CoA. Reaction R01256.
(9) L-Malyl-CoA <=> Glyoxylate. Reaction R00473.
(10) Glyoxylate <=> Glycine. Reaction R00588 (QUH67_02340, QUH67_11590), as in step 7 of reaction sequence 47.

## Reaction sequence 53 (genes listed for only part of it)
(1) Acetyl-CoA <=> Acetoacetyl-CoA. Reaction R00238 (QUH67_03015, QUH67_03420, QUH67_09325, QUH67_11215, QUH67_14360, QUH67_20825, QUH67_26105, QUH67_27330, QUH67_28720, QUH67_31945), as in step 28 of reaction sequence 2.
(2) Acetoacetyl-CoA <=> (R)-3-Hydroxybutanoyl-CoA. (R)-3-Hydroxybutanoyl-CoA + NADP+ <=> Acetoacetyl-CoA + NADPH + H+ (R01977, EC 1.1.1.36). Catalysed by acetoacetyl-CoA reductase: phbB (QUH67_03020).
(3) (R)-3-Hydroxybutanoyl-CoA <=> Crotonoyl-CoA. (R)-3-Hydroxybutanoyl-CoA <=> Crotonoyl-CoA + H2O (R03027, EC 4.2.1.55). Catalysed by 3-hydroxybutyryl-CoA dehydratase: QUH67_30385.
(4) Crotonoyl-CoA <=> (2S)-Ethylmalonyl-CoA. Reaction R09291.
(5) (2S)-Ethylmalonyl-CoA <=> (2R)-Ethylmalonyl-CoA (R09979, EC 5.1.99.1). Catalysed by methylmalonyl-CoA/ethylmalonyl-CoA epimerase: mce.
(6) (2R)-Ethylmalonyl-CoA <=> (2S)-Methylsuccinyl-CoA. Reaction R09292.
(7) (2S)-Methylsuccinyl-CoA <=> 2-Methylfumaryl-CoA. Reaction R09293.
(8) 2-Methylfumaryl-CoA <=> L-erythro-3-Methylmalyl-CoA. Reaction R05076.
(9) L-erythro-3-Methylmalyl-CoA <=> Propanoyl-CoA + Glyoxylate. Reaction R00934.
(10) Glyoxylate <=> L-Malyl-CoA. Reaction R00473.
(11) L-Malyl-CoA <=> (S)-Malate. Reaction R10612.
(12) From the product of step 9: Propanoyl-CoA <=> (S)-Methylmalonyl-CoA. Reaction R01859 (QUH67_14575, QUH67_14250), as in step 1 of reaction sequence 33.
(13) (S)-Methylmalonyl-CoA <=> (R)-Methylmalonyl-CoA. Reaction R02765 (mce), as in step 2 of reaction sequence 33.
(14) (R)-Methylmalonyl-CoA <=> Succinyl-CoA. Reaction R00833 (scpA, QUH67_12230), as in step 3 of reaction sequence 33.

## Reaction sequence 54
(1) L-Glutamine <=> Carbamoyl phosphate. 2 ATP + L-Glutamine + HCO3- + H2O <=> 2 ADP + Orthophosphate + L-Glutamate + Carbamoyl phosphate (R00575, EC 6.3.5.5). Catalysed by carbamoyl-phosphate synthase large subunit: carB (QUH67_06025); carbamoyl-phosphate synthase small subunit: carA (QUH67_06060).
(2) Carbamoyl phosphate <=> N-Carbamoyl-L-aspartate. Carbamoyl phosphate + L-Aspartate <=> Orthophosphate + N-Carbamoyl-L-aspartate (R01397, EC 2.1.3.2). Catalysed by aspartate carbamoyltransferase catalytic subunit: QUH67_15170.
(3) N-Carbamoyl-L-aspartate <=> (S)-Dihydroorotate. (S)-Dihydroorotate + H2O <=> N-Carbamoyl-L-aspartate (R01993, EC 3.5.2.3). Catalysed by dihydroorotase: QUH67_08985, QUH67_09335, QUH67_13320, QUH67_13530, QUH67_15165.
(4) (S)-Dihydroorotate <=> Orotate. (S)-Dihydroorotate + Quinone <=> Orotate + Hydroquinone (R01868, EC 1.3.5.2). Catalysed by dihydroorotate dehydrogenase: QUH67_03310.
(5) Orotate + 5-Phospho-alpha-D-ribose 1-diphosphate <=> Orotidine 5'-phosphate. Orotidine 5'-phosphate + Diphosphate <=> Orotate + 5-Phospho-alpha-D-ribose 1-diphosphate (R01870, EC 2.4.2.10). Catalysed by orotate phosphoribosyltransferase: pyrE (QUH67_32610).
(6) Orotidine 5'-phosphate <=> UMP. Orotidine 5'-phosphate <=> UMP + CO2 (R00965, EC 4.1.1.23). Catalysed by orotidine-5'-phosphate decarboxylase: pyrF (QUH67_00780).

## Reaction sequence 55
(1) UDP-N-acetyl-alpha-D-glucosamine <=> UDP-3-O-(3-hydroxytetradecanoyl)-N-acetylglucosamine. (3R)-3-Hydroxytetradecanoyl-[acyl-carrier protein] + UDP-N-acetyl-alpha-D-glucosamine <=> Acyl-carrier protein + UDP-3-O-(3-hydroxytetradecanoyl)-N-acetylglucosamine (R04567, EC 2.3.1.129). Catalysed by UDP-N-acetylglucosamine acyltransferase: lpxA (QUH67_16725).
(2) UDP-3-O-(3-hydroxytetradecanoyl)-N-acetylglucosamine <=> UDP-3-O-(3-hydroxytetradecanoyl)-D-glucosamine. UDP-3-O-(3-hydroxytetradecanoyl)-N-acetylglucosamine + H2O <=> UDP-3-O-(3-hydroxytetradecanoyl)-D-glucosamine + Acetate (R04587, EC 3.5.1.108). Catalysed by UDP-3-O-[3-hydroxymyristoyl] N-acetylglucosamine deacetylase: lpxC (QUH67_28245).
(3) UDP-3-O-(3-hydroxytetradecanoyl)-D-glucosamine <=> UDP-2,3-bis(3-hydroxytetradecanoyl)glucosamine. UDP-3-O-(3-hydroxytetradecanoyl)-D-glucosamine + (3R)-3-Hydroxytetradecanoyl-[acyl-carrier protein] <=> UDP-2,3-bis(3-hydroxytetradecanoyl)glucosamine + Acyl-carrier protein (R04550, EC 2.3.1.191). Catalysed by UDP-3-O-[3-hydroxymyristoyl] glucosamine N-acyltransferase: lpxD (QUH67_16710), lpxD (QUH67_32230).
(4) UDP-2,3-bis(3-hydroxytetradecanoyl)glucosamine <=> Lipid X. UDP-2,3-bis(3-hydroxytetradecanoyl)glucosamine + H2O <=> UMP + Lipid X (R04549, EC 3.6.1.54). Catalysed by UDP-2,3-diacylglucosamine hydrolase: lpxI (QUH67_16730).
(5) UDP-2,3-bis(3-hydroxytetradecanoyl)glucosamine + Lipid X <=> Lipid A disaccharide. UDP-2,3-bis(3-hydroxytetradecanoyl)glucosamine + Lipid X <=> UDP + Lipid A disaccharide (R04606, EC 2.4.1.182). Catalysed by lipid-A-disaccharide synthase: lpxB (QUH67_16735).

The pathway described above: Metabolic pathways - Bradyrhizobium roseum
KEGG pathway bros01100
